gapfilled_model (danielriosgarza/state_of_the_art_gapfilling): Nicotinate and nicotinamide metabolism
Organism: an organism or community that the file does not name
8 reactions.
The model file names no subsystems; reactions are grouped by the subsystem or pathway that their identifiers have in BiGG, VMH, KEGG or MetaCyc, so a group may be only a fragment of its pathway.

1. ATP:NAD+ 2'-phosphotransferase (rxn00077_c), EC 2.7.1.23
   ATP + NAD ⇌ NADP + ADP + H+  (cytosol)

2. L-aspartate oxidase (rxn00338_c), EC 1.4.3.16
   O2 + L-Aspartate → H2O2 + H+ + Iminoaspartate  (cytosol)

3. quinolinate synthase (rxn02988_c), EC 2.5.1.72
   Glycerone-phosphate + Iminoaspartate → 2 H2O + Phosphate + Quinolinate  (cytosol)

4. Nicotinate-nucleotide:pyrophosphate phosphoribosyltransferase (rxn02402_c), EC 2.4.2.19
   H+ + PRPP + Quinolinate → CO2 + PPi + Nicotinate ribonucleotide  (cytosol)

5. ATP:nicotinamide-nucleotide adenylyltransferase (rxn02155_c), EC 2.7.7.1, 2.7.7.18
   ATP + Nicotinate ribonucleotide ⇌ PPi + Deamido-NAD  (cytosol)

6. Deamino-NAD+:ammonia ligase (AMP-forming) (rxn00138_c), EC 6.3.1.5, 6.3.5.1
   ATP + NH3 + Deamido-NAD → NAD + PPi + AMP + 2 H+  (cytosol)

7. Deamido-NAD+:L-glutamine amido-ligase (AMP-forming) (rxn00190_c), EC 6.3.5.1
   H2O + ATP + L-Glutamine + Deamido-NAD → NAD + PPi + AMP + L-Glutamate + 2 H+  (cytosol)

8. NADPH:NAD+ oxidoreductase (B-specific) (rxn00083_c), EC 1.6.1.1, 1.6.1.2, 1.6.1.3
   NAD + NADPH ⇌ NADH + NADP  (cytosol)